Path2Models BMID000000141708: Lysine biosynthesis
Organism: Thermincola potens (strain JR)
19 reactions and 29 genes.
The model assigns no subsystems; reactions are grouped by the KEGG pathway of their KEGG reaction, so a group may be only a fragment of its pathway. Arrows are two-way because the pipeline did not curate directions.

1. ATP:L-aspartate 4-phosphotransferase (MNXR861_i), EC 2.7.2.4
   ATP + L-aspartate(1-) ⇌ 4-phosphonato-L-aspartic acid(2-) + ADP  (intracellular)
   Genes: TherJR_0357 or TherJR_1400 or MetaCyc_GHIM_382_MONOMER or MetaCyc_GHIM_1441_MONOMER

2. L-Aspartate-4-semialdehyde:NADP+ oxidoreductase (phosphorylating) (MNXR832_i), EC 1.2.1.11
   H(+) + 4-phosphonato-L-aspartic acid(2-) + NADPH ⇌ L-aspartate 4-semialdehyde + NADP(+) + phosphate  (intracellular)
   Genes: TherJR_1399 or MetaCyc_GHIM_1440_MONOMER

3. L-Homoserine:NAD+ oxidoreductase (MNXR3044_i), EC 1.1.1.3
   H(+) + NADH(2-) + L-aspartate 4-semialdehyde ⇌ L-homoserine zwitterion + NAD(+)  (intracellular)
   Genes: TherJR_2114

4. L-homoserine:NADP+ oxidoreductase (MNXR3045_i), EC 1.1.1.3
   H(+) + L-aspartate 4-semialdehyde + NADPH ⇌ L-homoserine zwitterion + NADP(+)  (intracellular)
   Genes: TherJR_2114 or MetaCyc_GHIM_2159_MONOMER

5. 2,3,4,5-Tetrahydrodipicolinate:NADP+ oxidoreductase (MNXR1556_i), EC 1.3.1.26
   H(+) + NADPH + (S)-2,3-dihydrodipicolinate ⇌ (S)-2,3,4,5-tetrahydrodipicolinate(2-) + NADP(+)  (intracellular)
   Genes: TherJR_1396

6. LL-2,6-diaminoheptanedioate:2-oxoglutarate aminotransferase (MNXR33992_i), EC 2.6.1.83
   H(+) + H2O + (S)-2,3,4,5-tetrahydrodipicolinate(2-) + L-glutamate ⇌ 2-oxoglutarate + (2S,6S)-2,6-diaminopimelic acid dizwitterion  (intracellular)
   Genes: TherJR_1813 or MetaCyc_GHIM_1854_MONOMER

7. LL-2,6-Diaminoheptanedioate 2-epimerase (MNXR1432_i), EC 5.1.1.7
   (2S,6S)-2,6-diaminopimelic acid dizwitterion ⇌ meso-2,6-diaminopimelic acid dizwitterion  (intracellular)
   Genes: TherJR_1814 or MetaCyc_GHIM_1855_MONOMER

8. meso-2,6-diaminoheptanedioate carboxy-lyase (L-lysine-forming) (MNXR1430_i), EC 4.1.1.20
   H(+) + meso-2,6-diaminopimelic acid dizwitterion ⇌ CO(2) + L-lysinium(1+)  (intracellular)
   Genes: TherJR_1641 or MetaCyc_GHIM_1682_MONOMER

9. MNXR61307_i
   ATP + (3R)-3-methyl-D-ornithine + L-lysinium(1+) ⇌ (3R)-3-methyl-D-ornithyl-N(6)-L-lysine + products-of-ATP-breakdown  (intracellular)
   Genes: TherJR_0024

10. MNXR61308_i
   H2O + (3R)-3-methyl-D-ornithyl-N(6)-L-lysine + NAD(+) ⇌ H(+) + NADH(2-) + NH4(+) + (2R,3R)-3-methylglutamyl-5-semialdehyde-N6-lysine  (intracellular)
   Genes: TherJR_0025

11. 2,3,4,5-Tetrahydrodipicolinate:NAD+ oxidoreductase (MNXR15595_i), EC 1.3.1.26
   H(+) + NADH(2-) + (S)-2,3-dihydrodipicolinate ⇌ (S)-2,3,4,5-tetrahydrodipicolinate(2-) + NAD(+)  (intracellular)
   Genes: TherJR_1396

12. R04336 (MNXR15641_i), EC 3.5.99.-
   H(+) + H2O + (S)-2,3,4,5-tetrahydrodipicolinate(2-) ⇌ (S)-2-amino-6-oxopimelate  (intracellular)

13. (2R,3R)-3-methylornithine synthase (MNXR61306_i), EC 5.4.99.-, 5.4.99.58
   L-lysinium(1+) ⇌ (3R)-3-methyl-D-ornithine  (intracellular)
   Genes: TherJR_0023

14. UDP-N-acetylmuramoyl-L-alanyl-D-glutamate:(L)-meso-2,6-diaminoheptanedioate gamma-ligase (ADP-forming) (MNXR5186_i), EC 6.3.2.13
   H(+) + UDP-N-acetylmuramoyl-L-alanyl-D-gamma-glutamyl-meso-2,6-diaminoheptanedioate(4-) + ADP + phosphate ⇌ ATP + meso-2,6-diaminopimelic acid dizwitterion + UDP-N-acetylmuramoyl-L-alanyl-D-glutamate(4-)  (intracellular)
   Genes: TherJR_2165 or MetaCyc_GHIM_2213_MONOMER

15. N-Succinyl-L-2,6-diaminoheptanedioate:2-oxoglutarate amino-transferase (MNXR32377_i), EC 2.6.1.17
   L-2-succinylamino-6-oxoheptanedioate(3-) + L-glutamate ⇌ N-(3-carboxylatopropionyl)-LL-2,6-diaminopimelate(2-) + 2-oxoglutarate  (intracellular)
   Genes: TherJR_0351

16. acetyl-CoA:2-oxoglutarate C-acetyltransferase (thioester-hydrolysing, carboxymethyl forming) (MNXR2925_i), EC 2.3.3.14, 4.1.3.21
   H2O + 2-oxoglutarate + acetyl-CoA(4-) ⇌ H(+) + (2R)-homocitrate + CoA  (intracellular)
   Genes: TherJR_0874 or MetaCyc_GHIM_899_MONOMER

17. 2-Hydroxybutane-1,2,4-tricarboxylate hydro-lyase (MNXR3441_i), EC 4.2.1.114, 4.2.1.36, 4.2.1.79
   H2O + but-1-ene-1,2,4-tricarboxylate ⇌ (2R)-homocitrate  (intracellular)
   Genes: TherJR_2355

18. L-aspartate-4-semialdehyde hydro-lyase [adding pyruvate and cyclizing; (2S,4S)-4-hydroxy-2,3,4,5-tetrahydrodipicolinate-forming] (MNXR61396_i), EC 4.3.3.-, 4.3.3.7
   pyruvate + L-aspartate 4-semialdehyde ⇌ H(+) + H2O + (4S)-4-hydroxy-2,3,4,5-tetrahydro-(2S)-dipicolinate  (intracellular)
   Genes: TherJR_1401 or MetaCyc_GHIM_1442_MONOMER

19. UDP-N-acetylmuramoyl-L-alanyl-D-glutamyl-meso-2,6-diaminoheptanedioate:D-alanyl-D-alanine ligase(ADP-forming) (MNXR5251_i), EC 6.3.2.10, 6.3.2.15
   H(+) + UDP-N-acetylmuramoyl-L-alanyl-D-glutamyl-6-carboxy-L-lysyl-D-alanyl-D-alanine + ADP + phosphate ⇌ UDP-N-acetylmuramoyl-L-alanyl-D-gamma-glutamyl-meso-2,6-diaminoheptanedioate(4-) + ATP + D-alanyl-D-alanine  (intracellular)
   Genes: TherJR_2164 or MetaCyc_GHIM_1800_MONOMER or MetaCyc_GHIM_2212_MONOMER